A KEGG organism pathway
Organism: Francisella tularensis subsp. holarctica OSU18 (Prokaryotes > Bacteria > other Gammaproteobacteria > Francisella)
The steps and any description are KEGG's general ones. This genome's genes are matched to them by orthology.

[Reactions]
* Propanoyl phosphate <=> Propanoyl-CoA. Propanoyl-CoA + Orthophosphate <=> Propanoyl phosphate + CoA (R00921, EC 2.3.1.8). Catalysed by phosphate acetyltransferase: pta (FTH_0016).
* Enzyme N6-(dihydrolipoyl)lysine => Enzyme N6-(lipoyl)lysine. Enzyme N6-(dihydrolipoyl)lysine + NAD+ <=> Enzyme N6-(lipoyl)lysine + NADH + H+ (R07618, EC 1.8.1.4). Catalysed by dihydrolipoyl dehydrogenase: lpd (FTH_0312).
* Propanoate <=> Propanoyl phosphate. ATP + Propanoate <=> ADP + Propanoyl phosphate (R01353, EC 2.7.2.1). Catalysed by acetate kinase: ackA (FTH_0015).
* Acetyl-CoA => Malonyl-CoA. ATP + Acetyl-CoA + HCO3- <=> ADP + Orthophosphate + Malonyl-CoA (R00742, EC 6.4.1.2). Catalysed by acetyl-CoA carboxylase, biotin carboxylase subunit: accC (FTH_1537); acetyl-CoA carboxylase carboxyl transferase subunit alpha: accA (FTH_0295); acetyl-CoA carboxylase carboxyl transferase subunit beta: accD (FTH_1281); acetyl-CoA carboxylase biotin carboxyl carrier protein: accB (FTH_1538).
* Succinate <=> Succinyl-CoA. ATP + Succinate + CoA <=> ADP + Orthophosphate + Succinyl-CoA (R00405, EC 6.2.1.5). Catalysed by succinyl-CoA synthetase alpha subunit: sucD (FTH_1505); succinyl-CoA synthetase beta subunit: sucC (FTH_1504).
* Methylglyoxal => Hydroxyacetone. Methylglyoxal + NADPH + H+ <=> Hydroxyacetone + NADP+ (R02528, EC 1.1.1.-). Catalysed by NADP-dependent alcohol dehydrogenase: FTH_0952.

The pathway described above: Propanoate metabolism - Francisella tularensis subsp. holarctica OSU18
KEGG pathway fth00640
Class: Metabolism > Carbohydrate metabolism
